Dioxin degradation in Escherichia coli (strain 55989 / EAEC)
Subsystem of Path2Models BMID000000140968, a genome-scale metabolic model of Escherichia coli (strain 55989 / EAEC). It holds 8 reactions and 12 genes.
The model assigns no subsystems; reactions are grouped by the KEGG pathway of their KEGG reaction, so a group may be only a fragment of its pathway. Arrows are two-way because the pipeline did not curate directions.

1. R02601, EC 4.2.1.-, 4.2.1.80
   H2O + 2-Hydroxy-2,4-pentadienoate <-> 4-hydroxy-2-oxopentanoate  (intracellular)
   Genes: EC55989_0357 or MetaCyc_GJOM_364_MONOMER

2. 4-hydroxy-2-oxopentanoate pyruvate-lyase (acetaldehyde-forming), EC 4.1.3.39
   pyruvate + acetaldehyde <-> 4-hydroxy-2-oxopentanoate  (intracellular)
   Genes: EC55989_0359 or MetaCyc_GJOM_366_MONOMER

3. acetaldehyde:NAD+ oxidoreductase (CoA-acetylating), EC 1.2.1.10
   H(+) + NADH(2-) + acetyl-CoA(4-) <-> CoA + acetaldehyde + NAD(+)  (intracellular)
   Genes: EC55989_0358 or EC55989_1337 or EC55989_2735 or MetaCyc_GJOM_1557_MONOMER or MetaCyc_GJOM_365_MONOMER

4. biphenyl,NADH2:oxygen oxidoreductase (2,3-hydroxylating), EC 1.14.12.18
   H(+) + NADH(2-) + biphenyl + dioxygen <-> (1S,2R)-3-phenylcyclohexa-3,5-diene-1,2-diol + NAD(+)  (intracellular)
   Genes: EC55989_2826 or EC55989_2828

5. biphenyl,NADH:oxygen oxidoreductase (2,3-hydroxylating), EC 1.14.12.18
   H(+) + biphenyl + dioxygen + NADPH <-> (1S,2R)-3-phenylcyclohexa-3,5-diene-1,2-diol + NADP(+)  (intracellular)
   Genes: EC55989_2826 or EC55989_2828

6. R05262, EC 1.14.12.18
   H(+) + dioxygen + NADPH + 4-chlorobiphenyl <-> NADP(+) + (1S,2R)-3-(4-chlorophenyl)cyclohexa-3,5-diene-1,2-diol  (intracellular)
   Genes: EC55989_2826 or EC55989_2828

7. biphenyl,NADH:oxygen oxidoreductase (2,3-hydroxylating), EC 1.14.12.18
   H(+) + NADH(2-) + dioxygen + 4-chlorobiphenyl <-> (1S,2R)-3-(4-chlorophenyl)cyclohexa-3,5-diene-1,2-diol + NAD(+)  (intracellular)
   Genes: EC55989_2826 or EC55989_2828

8. R03966, EC 5.3.2.-, 5.3.2.6
   (3E)-2-oxohex-3-enedioate <-> (3E)-2-oxohex-3-enedioate  (intracellular)
   Genes: EC55989_1592